noduleModel (diCenzo-Lab/011_2023_Soybean_FBA): bja00520
Organism: an organism or community that the file does not name
19 reactions and 25 genes.
The model file names no subsystems; reactions are grouped by the subsystem or pathway that their identifiers have in BiGG, VMH, KEGG or MetaCyc, so a group may be only a fragment of its pathway.

- Bacteroid_atp + Bacteroid_fru_B ⇌ Bacteroid_adp + Bacteroid_f6p_B in the cytosol. Bacteroid_ABFPT, encoded by Bacteroid_blr3227.
- Bacteroid_atp + Bacteroid_galur ⇌ Bacteroid_adp + Bacteroid_galur1p + Bacteroid_h in the cytosol. Bacteroid_AGALURPT, no gene assigned.
- Bacteroid_atp + Bacteroid_gal ⇌ Bacteroid_adp + Bacteroid_gal1p + Bacteroid_h in the cytosol. Bacteroid_GALK, no gene assigned.
- Bacteroid_atp + Bacteroid_gam ⇌ Bacteroid_adp + Bacteroid_gam6p + Bacteroid_h in the cytosol. Bacteroid_HEX10, no gene assigned.
- Bacteroid_gam1p ⇌ Bacteroid_gam6p in the cytosol. Bacteroid_PGAMT, encoded by Bacteroid_bll7408.
- Bacteroid_gal1p + Bacteroid_h + Bacteroid_utp ⇌ Bacteroid_ppi + Bacteroid_udpgal in the cytosol. Bacteroid_GALT, no gene assigned.
- Bacteroid_acgam1p + Bacteroid_utp ⇌ Bacteroid_ppi + Bacteroid_uacgam in the cytosol. Bacteroid_UAGDP, encoded by Bacteroid_bll4608.
- Bacteroid_ppi + Bacteroid_udpgalur ⇌ Bacteroid_galur1p + Bacteroid_h + Bacteroid_utp in the cytosol. Bacteroid_UPGUT, no gene assigned.
- Bacteroid_gdpfuc + Bacteroid_nadp ⇌ Bacteroid_gdpddman + Bacteroid_h + Bacteroid_nadph in the cytosol. Bacteroid_GDPMR, encoded by Bacteroid_bll1630 or Bacteroid_bll5464.
- Bacteroid_gdp + Bacteroid_h + Bacteroid_man1p → Bacteroid_gdpmann + Bacteroid_pi in the cytosol. Bacteroid_MAN1PT, encoded by Bacteroid_bll5919.
- Bacteroid_gdpmann → Bacteroid_gdpddman + Bacteroid_h2o in the cytosol. Bacteroid_GDPMD, encoded by Bacteroid_bll1631 or Bacteroid_bll5465.
- Bacteroid_h2o + 2 Bacteroid_nad + Bacteroid_udpgal → 3 Bacteroid_h + 2 Bacteroid_nadh + Bacteroid_udpgalur in the cytosol. Bacteroid_UDPGALOR, no gene assigned.
- Bacteroid_h + Bacteroid_man6p ⇌ Bacteroid_f6p_B in the cytosol. Bacteroid_MAN6PI, encoded by (Bacteroid_bll5145 or Bacteroid_bll5968) and Bacteroid_bll5919.
- Bacteroid_udpglcur ⇌ Bacteroid_udpgalur in the cytosol. Bacteroid_UGE, encoded by Bacteroid_bll5920 or Bacteroid_blr2382.
- Bacteroid_h2o + 2 Bacteroid_nad + Bacteroid_udpg → 3 Bacteroid_h + 2 Bacteroid_nadh + Bacteroid_udpglcur in the cytosol. Bacteroid_UDPGD, encoded by Bacteroid_bll8129 or Bacteroid_blr2383.
- Bacteroid_udpg ⇌ Bacteroid_udpgal in the cytosol. Bacteroid_UDPG4E, encoded by Bacteroid_bll0593 or Bacteroid_bll5923 or Bacteroid_bll6007 or Bacteroid_blr3334 or Bacteroid_blr5421 or Bacteroid_blr5931 or Bacteroid_blr5989 or Bacteroid_blr6312 or Bacteroid_blr7578.
- Bacteroid_fuc__L + Bacteroid_pnphis__L ⇌ Bacteroid_fuc1p__L + Bacteroid_his__L__p in the cytosol. Bacteroid_DGPT, no gene assigned.
- Bacteroid_accoa + Bacteroid_gam1p → Bacteroid_acgam1p + Bacteroid_coa in the cytosol. Bacteroid_G1PACT, encoded by Bacteroid_bll4608.
- Bacteroid_f6p + Bacteroid_gln__L → Bacteroid_gam6p + Bacteroid_glu__L in the cytosol. Bacteroid_GF6PTA, encoded by Bacteroid_bll4607 or Bacteroid_blr1632.

Genes: Bacteroid_blr3227, Bacteroid_bll4608, Bacteroid_bll1631, Bacteroid_bll5465, Bacteroid_bll1630, Bacteroid_bll5464, Bacteroid_bll4607, Bacteroid_blr1632, Bacteroid_bll5919, Bacteroid_bll5145, Bacteroid_bll5968, Bacteroid_bll7408, Bacteroid_bll0593, Bacteroid_bll5923, Bacteroid_bll6007, Bacteroid_blr3334, Bacteroid_blr5421, Bacteroid_blr5931, Bacteroid_blr5989, Bacteroid_blr6312, Bacteroid_blr7578, Bacteroid_bll8129, Bacteroid_blr2383, Bacteroid_bll5920, Bacteroid_blr2382